One subsystem of Lactobacillus sp. HMSC078F07 (Tjmoutinho/Lactobacillus), a genome-scale metabolic model of Lactobacillus sp. HMSC078F07: 16 reactions and 16 genes.
The model file names no subsystems; reactions are grouped by the subsystem or pathway that their identifiers have in BiGG, VMH, KEGG or MetaCyc, so a group may be only a fragment of its pathway.

1. 5-Amino-2-oxopentanoate:2-oxoglutarate aminotransferase, EC 2.6.1.9
   2-Oxoglutarate + L-histidinol-phosphate <-> L-Glutamate + imidazole acetol-phosphate  (cytosol)
   Genes: 1715181_._3_._peg_._2226 or 1715181_._3_._peg_._2237

2. N-Formyl-L-glutamate amidohydrolase, EC 3.5.1.68
   H2O + N-Formyl-L-glutamate <-> L-Glutamate + Formate  (cytosol)
   Genes: 1715181_._3_._peg_._1992

3. N-Formimino-L-glutamate formiminohydrolase, EC 3.5.3.8
   L-Glutamate + Formamide -> H2O + N-Formimino-L-glutamate  (cytosol)
   Genes: 1715181_._3_._peg_._1076

4. 5-Formiminotetrahydrofolate:L-glutamate N-formiminotransferase, EC 2.1.2.5
   L-Glutamate + 5-Formiminotetrahydrofolate <-> Tetrahydrofolate + N-Formimino-L-glutamate  (cytosol)
   Genes: 1715181_._3_._peg_._2065

5. N-Formyl-L-aspartate amidohydrolase, EC 3.5.1.15, 3.5.1.8
   H2O + N-Formyl-L-aspartate <-> L-Aspartate + Formate  (cytosol)
   Genes: 1715181_._3_._peg_._1275

6. 1-(5-phospho-D-ribosyl)-ATP:diphosphate phospho-alpha-D-ribosyl-transferase, EC 2.4.2.17
   ATP + PRPP -> PPi + H+ + Phosphoribosyl-ATP  (cytosol)
   Genes: 1715181_._3_._peg_._2227

7. Phosphoribosyl-ATP pyrophosphohydrolase, EC 3.6.1.31
   H2O + Phosphoribosyl-ATP -> PPi + 2 H+ + Phosphoribosyl-AMP  (cytosol)
   Genes: 1715181_._3_._peg_._2235 and 1715181_._3_._peg_._2236

8. 1-(5-phospho-D-ribosyl)-AMP 1,6-hydrolase, EC 3.5.4.19
   H2O + Phosphoribosyl-AMP <-> phosphoribosylformiminoaicar-phosphate  (cytosol)
   Genes: 1715181_._3_._peg_._2235 and 1715181_._3_._peg_._2236

9. N-(5'-Phospho-D-ribosylformimino)-5-amino-1- (5''-phospho-D-ribosyl)-4-imidazolecarboxamide ketol-isomerase, EC 5.3.1.16
   H+ + phosphoribosylformiminoaicar-phosphate <-> phosphoribulosylformimino-AICAR-phosphate  (cytosol)
   Genes: 1715181_._3_._peg_._2233

10. Imidazole-glycerol-3-phosphate synthase, EC 2.4.2.-, 4.1.3.-, 4.3.2.10
   L-Glutamine + phosphoribulosylformimino-AICAR-phosphate -> L-Glutamate + 2 H+ + D-erythro-imidazol-glycerol-phosphate + AICAR  (cytosol)
   Genes: 1715181_._3_._peg_._2234

11. D-erythro-1-(Imidazol-4-yl)glycerol 3-phosphate hydro-lyase, EC 4.2.1.19
   D-erythro-imidazol-glycerol-phosphate -> H2O + imidazole acetol-phosphate  (cytosol)
   Genes: 1715181_._3_._peg_._2231

12. L-Histidinol-phosphate phosphohydrolase, EC 3.1.3.15
   H2O + L-histidinol-phosphate -> Phosphate + L-Histidinol  (cytosol)
   Genes: 1715181_._3_._peg_._2456

13. L-Histidinol:NAD+ oxidoreductase, EC 1.1.1.23
   NAD + L-Histidinol <-> NADH + H+ + L-Histidinal  (cytosol)
   Genes: 1715181_._3_._peg_._2229 or 1715181_._3_._peg_._2229

14. L-Histidinal:NAD+ oxidoreductase, EC 1.1.1.23
   H2O + NAD + L-Histidinal -> NADH + 2 H+ + L-Histidine  (cytosol)
   Genes: 1715181_._3_._peg_._2229 or 1715181_._3_._peg_._2229

15. beta-Alanyl-N(pai)-methyl-L-histidine hydrolase, EC 3.4.13.20, 3.4.13.5
   H2O + Anserine <-> beta-Alanine + 1-Methylhistidine  (cytosol)
   Genes: 1715181_._3_._peg_._2837

16. rxn02942, EC 3.5.2.-
   N-Formimino-L-aspartate <-> H2O + Imidazolone acetate  (cytosol)
   Genes: 1715181_._3_._peg_._803

Subsystem: Histidine metabolism